One subsystem of iCN1361 (SBRCNottingham/CnecatorGSM), a genome-scale metabolic model of Cupriavidus necator H16: 27 reactions and 6 genes.
The model file names no subsystems; reactions are grouped by the subsystem or pathway that their identifiers have in BiGG, VMH, KEGG or MetaCyc, so a group may be only a fragment of its pathway.

1. RXN0-7012_C12, EC 2.7.8.41
   PE_C12 + PG_C12 -> CLPN_C12 + ethanolamine  (cytosol)

2. RXN0-7012_C14, EC 2.7.8.41
   PE_C14 + PG_C14 -> CLPN_C14 + ethanolamine  (cytosol)

3. RXN0-7012_C15, EC 2.7.8.41
   PE_C15 + PG_C15 -> CLPN_C15 + ethanolamine  (cytosol)

4. RXN0-7012_C161, EC 2.7.8.41
   PE_C16_1 + PG_C16_1 -> CLPN_C16_1 + ethanolamine  (cytosol)

5. RXN0-7012_C17, EC 2.7.8.41
   PE_C17 + PG_C17 -> CLPN_C17 + ethanolamine  (cytosol)

6. RXN0-7012_C171, EC 2.7.8.41
   PE_C17_1 + PG_C17_1 -> CLPN_C17_1 + ethanolamine  (cytosol)

7. RXN0-7012_C18, EC 2.7.8.41
   PE_C18 + PG_C18 -> CLPN_C18 + ethanolamine  (cytosol)

8. RXN0-7012_C181, EC 2.7.8.41
   PE_C18_1 + PG_C18_1 -> CLPN_C18_1 + ethanolamine  (cytosol)

9. RXN-10462_C12, EC 2.3.1.15
   Dodecanoyl_ACPs + sn-glycerol 3-phosphate -> Acyl carrier protein + ACYL_SN_GLYCEROL_3P_C12  (cytosol)
   Genes: plsX [H16_A2570] or h16_A0588 [H16_A0588]

10. 1-ACYLGLYCEROL-3-P-ACYLTRANSFER-RXN_C12, EC 2.3.1.51
   ACYL_SN_GLYCEROL_3P_C12 + Dodecanoyl_ACPs -> Acyl carrier protein + L_PHOSPHATIDATE_C12  (cytosol)
   Genes: h16_A2089 [H16_A2089] or plsC1 [H16_A0519] or plsC2 [H16_A2911]

11. RXN-10462_C14, EC 2.3.1.15
   sn-glycerol 3-phosphate + Myristoyl_ACPs -> Acyl carrier protein + ACYL_SN_GLYCEROL_3P_C14  (cytosol)
   Genes: plsX [H16_A2570] or h16_A0588 [H16_A0588]

12. 1-ACYLGLYCEROL-3-P-ACYLTRANSFER-RXN_C14, EC 2.3.1.51
   ACYL_SN_GLYCEROL_3P_C14 + Myristoyl_ACPs -> Acyl carrier protein + L_PHOSPHATIDATE_C14  (cytosol)
   Genes: h16_A2089 [H16_A2089] or plsC1 [H16_A0519] or plsC2 [H16_A2911]

13. RXN-10462_C15, EC 2.3.1.15
   sn-glycerol 3-phosphate + Pentadecanoyl_ACPs -> Acyl carrier protein + ACYL_SN_GLYCEROL_3P_C15  (cytosol)
   Genes: plsX [H16_A2570] or h16_A0588 [H16_A0588]

14. 1-ACYLGLYCEROL-3-P-ACYLTRANSFER-RXN_C15, EC 2.3.1.51
   ACYL_SN_GLYCEROL_3P_C15 + Pentadecanoyl_ACPs -> Acyl carrier protein + L_PHOSPHATIDATE_C15  (cytosol)
   Genes: h16_A2089 [H16_A2089] or plsC1 [H16_A0519] or plsC2 [H16_A2911]

15. RXN-10462_C16, EC 2.3.1.15
   sn-glycerol 3-phosphate + Palmitoyl_ACPs -> Acyl carrier protein + ACYL_SN_GLYCEROL_3P_C16  (cytosol)
   Genes: plsX [H16_A2570] or h16_A0588 [H16_A0588]

16. 1-ACYLGLYCEROL-3-P-ACYLTRANSFER-RXN-C16, EC 2.3.1.51
   ACYL_SN_GLYCEROL_3P_C16 + Palmitoyl_ACPs -> Acyl carrier protein + L_PHOSPHATIDATE_C16  (cytosol)
   Genes: h16_A2089 [H16_A2089] or plsC1 [H16_A0519] or plsC2 [H16_A2911]

17. RXN-10462_C161, EC 2.3.1.15
   sn-glycerol 3-phosphate + Palmitoleoyl_ACPs -> Acyl carrier protein + ACYL_SN_GLYCEROL_3P_C16_1  (cytosol)
   Genes: plsX [H16_A2570] or h16_A0588 [H16_A0588]

18. 1-ACYLGLYCEROL-3-P-ACYLTRANSFER-RXN_C161, EC 2.3.1.51
   ACYL_SN_GLYCEROL_3P_C16_1 + Palmitoleoyl_ACPs -> Acyl carrier protein + L_PHOSPHATIDATE_C16_1  (cytosol)
   Genes: h16_A2089 [H16_A2089] or plsC1 [H16_A0519] or plsC2 [H16_A2911]

19. RXN-10462_C17, EC 2.3.1.15
   sn-glycerol 3-phosphate + Heptadecanoyl_ACPs -> Acyl carrier protein + ACYL_SN_GLYCEROL_3P_C17  (cytosol)
   Genes: plsX [H16_A2570] or h16_A0588 [H16_A0588]

20. 1-ACYLGLYCEROL-3-P-ACYLTRANSFER-RXN_C17, EC 2.3.1.51
   ACYL_SN_GLYCEROL_3P_C17 + Heptadecanoyl_ACPs -> Acyl carrier protein + L_PHOSPHATIDATE_C17  (cytosol)
   Genes: h16_A2089 [H16_A2089] or plsC1 [H16_A0519] or plsC2 [H16_A2911]

21. RXN-10462_C171, EC 2.3.1.15
   sn-glycerol 3-phosphate + Heptadecoleoyl_ACPs -> Acyl carrier protein + ACYL_SN_GLYCEROL_3P_C17_1  (cytosol)
   Genes: plsX [H16_A2570] or h16_A0588 [H16_A0588]

22. 1-ACYLGLYCEROL-3-P-ACYLTRANSFER-RXN_C171, EC 2.3.1.51
   ACYL_SN_GLYCEROL_3P_C17_1 + Heptadecoleoyl_ACPs -> Acyl carrier protein + L_PHOSPHATIDATE_C17_1  (cytosol)
   Genes: h16_A2089 [H16_A2089] or plsC1 [H16_A0519] or plsC2 [H16_A2911]

23. RXN-10462_C18, EC 2.3.1.15
   sn-glycerol 3-phosphate + Stearoyl_ACPs -> Acyl carrier protein + ACYL_SN_GLYCEROL_3P_C18  (cytosol)
   Genes: plsX [H16_A2570] or h16_A0588 [H16_A0588]

24. 1-ACYLGLYCEROL-3-P-ACYLTRANSFER-RXN_C18, EC 2.3.1.51
   ACYL_SN_GLYCEROL_3P_C18 + Stearoyl_ACPs -> Acyl carrier protein + L_PHOSPHATIDATE_C18  (cytosol)
   Genes: h16_A2089 [H16_A2089] or plsC1 [H16_A0519] or plsC2 [H16_A2911]

25. RXN-10462_C181, EC 2.3.1.15
   Cis_vaccenoyl_ACPs + sn-glycerol 3-phosphate -> Acyl carrier protein + ACYL_SN_GLYCEROL_3P_C18_1  (cytosol)
   Genes: plsX [H16_A2570] or h16_A0588 [H16_A0588]

26. 1-ACYLGLYCEROL-3-P-ACYLTRANSFER-RXN_C181, EC 2.3.1.51
   ACYL_SN_GLYCEROL_3P_C18_1 + Cis_vaccenoyl_ACPs -> Acyl carrier protein + L_PHOSPHATIDATE_C18_1  (cytosol)
   Genes: h16_A2089 [H16_A2089] or plsC1 [H16_A0519] or plsC2 [H16_A2911]

27. RXN-13313, EC 3.1.3.27
   phosphatidylglycerophosphate (1-octadecenoyl(9Z), 2-palmitoyl) + H2O -> 1-oleoyl-2-palmitoyl-phosphatidylglycerol + phosphate  (cytosol)
   Genes: pgpA [H16_A3155]

Subsystem: superpathway of phospholipid biosynthesis I (bacteria)